One subsystem of Lactobacillus fermentum strain 779_LFER (Tjmoutinho/Lactobacillus), a genome-scale metabolic model of Limosilactobacillus fermentum: 8 reactions and 9 genes.
The model file names no subsystems; reactions are grouped by the subsystem or pathway that their identifiers have in BiGG, VMH, KEGG or MetaCyc, so a group may be only a fragment of its pathway.

1. Nicotinamide amidohydrolase, EC 3.5.1.19, 3.5.1.4
   H2O + Nicotinamide => NH3 + Niacin  (cytosol)
   Genes: 1613__SBML_DOT)SBML_DOT__peg_._222

2. Nicotinate D-ribonucleotide:diphosphate phosphoribosyltransferase, EC 2.4.2.11
   PPi + Nicotinate ribonucleotide <=> PRPP + Niacin  (cytosol)
   Genes: 1613__SBML_DOT)SBML_DOT__peg_._221 or 1613__SBML_DOT)SBML_DOT__peg_._352

3. Nicotinate-nucleotide:pyrophosphate phosphoribosyltransferase (carboxylating), EC 2.4.2.19
   H+ + PRPP + Quinolinate => CO2 + PPi + Nicotinate ribonucleotide  (cytosol)
   Genes: 1613__SBML_DOT)SBML_DOT__peg_._83

4. ATP:nicotinamide-nucleotide adenylyltransferase, EC 2.7.7.1, 2.7.7.18
   ATP + Nicotinate ribonucleotide <=> PPi + Deamido-NAD  (cytosol)
   Genes: 1613__SBML_DOT)SBML_DOT__peg_._1823 or 1613__SBML_DOT)SBML_DOT__peg_._1823

5. deamido-NAD+:ammonia ligase (AMP-forming), EC 6.3.1.5, 6.3.5.1
   ATP + NH3 + Deamido-NAD => NAD + PPi + AMP + 2 H+  (cytosol)
   Genes: 1613__SBML_DOT)SBML_DOT__peg_._351

6. ATP:N-ribosylnicotinamide 5'-phosphotransferase, EC 2.7.1.22
   ATP + N-Ribosylnicotinamide <=> ADP + H+ + Nicotinamide ribonucleotide  (cytosol)
   Genes: 1613__SBML_DOT)SBML_DOT__peg_._125

7. ATP:nicotinamide-nucleotide adenylyltransferase, EC 2.7.7.1, 2.7.7.18
   ATP + Nicotinamide ribonucleotide <=> NAD + PPi  (cytosol)
   Genes: 1613__SBML_DOT)SBML_DOT__peg_._1823

8. ATP:NAD+ 2'-phosphotransferase, EC 2.7.1.23
   ATP + NAD <=> NADP + ADP + H+  (cytosol)
   Genes: 1613__SBML_DOT)SBML_DOT__peg_._659

Genes: 1613__SBML_DOT, SBML_DOT__peg_._83, SBML_DOT__peg_._222, SBML_DOT__peg_._1823, SBML_DOT__peg_._221, SBML_DOT__peg_._352, SBML_DOT__peg_._125, SBML_DOT__peg_._659, SBML_DOT__peg_._351

Subsystem: Nicotinate and nicotinamide metabolism